pair7_40-310GAP (csiro/PLUM), a genome-scale metabolic model of Pseudomonas aeruginosa PAO1: subsystems with one or two reactions
The model file names no subsystems; reactions are grouped by the subsystem or pathway that their identifiers have in BiGG, VMH, KEGG or MetaCyc, so a group may be only a fragment of its pathway.

1. 1,3-diaminopropane oxidase
   1,3-Diaminopropane + H2O + O2 -> 3-aminopropanaldehyde + Hydrogen peroxide + H+ + Ammonium  (cytosol)
Subsystem: beta-Alanine metabolism

1. acyl-CoA dehydrogenase (butanoyl-CoA), EC 1.3.1.44, 1.3.1.9, 1.3.99.2
   trans-But-2-enoyl-CoA + H+ + NADH <-> Butanoyl-CoA + NAD+  (cytosol)
Subsystem: Fatty Acid Degradation

1. acyl-CoA dehydrogenase (2-methylbutnoyl-CoA), EC 1.3.99.2
   2 2-Methylbutanoyl-CoA + O2 -> 2 trans-2-Methylbut-2-enoyl-CoA + 2 H2O  (cytosol)
   Genes: PA5020
Subsystem: Lipids

1. adenosylcobinamide-phosphate synthase
   1-Aminopropan-2-ol + adenosyl-cobyric acid <-> Adenosyl cobinamide + H2O  (cytosol)
   Genes: cobC or cobD
Subsystem: Vitamin B12 metabolism

1. adenosylhomocysteinase
   S-Adenosyl-L-homocysteine + H2O <-> Adenosine + L-Homocysteine  (cytosol)
   Genes: sahH
2. 5-methyltetrahydropteroyltriglutamate-homocysteine S-methyltransferase
   5-Methyltetrahydropteroyltri-L-glutamate + L-Homocysteine -> L-Methionine + Tetrahydropteroyltri-L-glutamate  (cytosol)
   Genes: metE
Subsystem: Methionine and cysteine metabolism

1. 4-amino-5-hydroxymethyl-2-methylpyrimidine synthetase
   5-amino-1-(5-phospho-D-ribosyl)imidazole + H2O -> 4-Amino-5-hydroxymethyl-2-methylpyrimidine + Glycolaldehyde + 0.5 O2 + Phosphate  (cytosol)
   Genes: thiC
2. thiamine kinase
   ATP + Thiamin <-> ADP + H+ + Thiamin monophosphate  (cytosol)
   Genes: rbsK
Subsystem: Thiamine metabolism

1. phosphoribosylaminoimidazole carboxylase (ATP-dependent)
   5-amino-1-(5-phospho-D-ribosyl)imidazole + ATP + CO2 + H2O -> 5-amino-1-(5-phospho-D-ribosyl)imidazole-4-carboxylate + ADP + 2 H+ + Phosphate  (cytosol)
   Genes: purK
Subsystem: Purine metabolism (De novo)

1. phosphoribosylaminoimidazole carboxylase, EC 4.1.1.21
   5-amino-1-(5-phospho-D-ribosyl)imidazole + CO2 <-> 5-amino-1-(5-phospho-D-ribosyl)imidazole-4-carboxylate + H+  (cytosol)
   Genes: purK or purE
Subsystem: IMP Biosynthesis

1. GDP-mannose 6-dehydrogenase
   GDP-D-mannose + H2O + 2 NAD+ <-> GDP-D-mannuronate + 3 H+ + 2 NADH  (cytosol)
   Genes: algD
Subsystem: Fructose and mannose metabolism

1. allantoicase
   Allantoate + H2O -> (-)-Ureidoglycolate + Urea  (cytosol)
   Genes: alc
Subsystem: Purine catabolism

1. N-acetylmuramoyl-L-alanine amidase, EC 3.5.1.28
   N-Acetyl-D-muramoyl-L-alanine + H2O -> N-Acetyl-D-muramoate + L-Alanine  (cytosol)
   Genes: amiB
Subsystem: Peptidoglycan biosynthesis

1. arginase, EC 3.5.3.1
   L-Arginine + H2O -> L-Ornithine + Urea  (cytosol)
   Genes: gbuA or gpuA or PA3175
Subsystem: Urea cycle/amino group metabolism

1. ATP maintenance requirment, EC 3.6.1.15, 3.6.1.3, 3.6.1.5
   ATP + H2O -> ADP + H+ + Phosphate  (cytosol)
Subsystem: Biomass and maintenance functions

1. beta-lactamase, EC 3.5.2.6
   H2O + Penicillin <-> H+ + Penicilloic acid  (cytosol)
   Genes: ampC
2. choline dehydrogenase (FAD-dependent), EC 1.1.99.1
   Choline + FAD -> Betaine aldehyde + FADH2  (cytosol)
   Genes: betA or PA0364 or PA3710 or PA4100 or PA2124
Subsystem: Other function

1. Biotin carboxylase, EC 6.3.4.14, 6.4.1.1
   ATP + Holo-[carboxylase] + Bicarbonate -> ADP + Carboxybiotin-carboxyl-carrier protein + H+ + Phosphate  (cytosol)
   Genes: accC
Subsystem: Fatty acid biosynthesis

1. biotin synthase, EC 2.8.1.6
   Dethiobiotin + 2 Sulfur <-> Biotin + Hydrogen sulfide + H+  (cytosol)
   Genes: bioB
Subsystem: Pantothenate and CoA biosynthesis

1. catalase, EC 1.11.1.21, 1.11.1.6
   2 Hydrogen peroxide -> 2 H2O + O2  (cytosol)
   Genes: katA or katB or katE
Subsystem: ROS Detoxification

1. diacylglycerol kinase
   1,2-Diacylglycerol + ATP -> 1,2-Diacyl-sn-glycerol 3-phosphate + ADP + H+  (cytosol)
   Genes: dgkA
Subsystem: Cell Wall/Membrane/Envelope Metabolism

1. dihydroneopterin aldolase
   2-Amino-4-hydroxy-6-(D-erythro-1,2,3-trihydroxypropyl)-7,8-dihydropteridine -> 2-Amino-4-hydroxy-6-hydroxymethyl-7,8-dihydropteridine + Glycolaldehyde  (cytosol)
   Genes: folB
Subsystem: Folate biosynthesis

1. dihydropteroate synthase
   2-Amino-4-hydroxy-6-hydroxymethyl-7,8-dihydropteridine diphosphate + 4-Aminobenzoate -> Dihydropteroate + Diphosphate  (cytosol)
   Genes: folP
Subsystem: Tetrahydramethanopterin Biosynthesis

1. 2-Methylprop-2-enoyl-CoA (2-Methylbut-2-enoyl-CoA)
   trans-2-Methylbut-2-enoyl-CoA + H2O <-> (S)-3-Hydroxy-2-methylbutyryl-CoA  (cytosol)
   Genes: PA0744
Subsystem: Fatty acid synthesis

1. formate dehydrogenase, EC 1.2.1.2
   Formate + NAD+ -> CO2 + NADH  (cytosol)
   Genes: fdnI and fdnH and fdnG
Subsystem: Methane metabolism

1. L-Tryptophan:oxygen 2,3-oxidoreductase (decyclizing), EC 1.13.11.11, 1.13.11.52
   O2 + L-Tryptophan -> L-Formylkynurenine + H+  (cytosol)
   Genes: kynA
2. N-Formyl-L-kynurenine amidohydrolase, EC 3.5.1.9
   L-Formylkynurenine + H2O -> Formate + H+ + L-Kynurenine  (cytosol)
   Genes: kynB
Subsystem: Tryptophan metabolism

1. ferredoxin-NADP reductase, EC 1.18.1.2
   ferrodoxin (reduced form 4:2) + H+ + NADP+ <-> ferrodoxin (oxidized form 4:2) + NADPH  (cytosol)
   Genes: fpr
Subsystem: Photosynthesis

1. formamidase, EC 3.5.1.49
   Formamide + H2O -> Formate + Ammonium  (cytosol)
   Genes: amiE
2. glyoxalate carboligase, EC 4.1.1.47
   2 Glyoxylate + H+ -> 2-Hydroxy-3-oxopropanoate + CO2  (cytosol)
   Genes: gcl
Subsystem: Carbohydrates and related molecules

1. glutamate-1-semialdehyde aminotransferase
   L-Glutamate 1-semialdehyde -> 5-Amino-4-oxopentanoate  (cytosol)
   Genes: PA4088 or PA5523 or hemL
2. precorrin-3B synthase
   2 H+ + NADH + O2 + Precorrin 3 A <-> H2O + NAD+ + Precorrin 3B  (cytosol)
   Genes: cysI or PA2906 or PA4130
Subsystem: Heme synthesis

1. UTP-glucose-1-phosphate uridylyltransferase
   D-Glucose 1-phosphate + H+ + UTP <-> Diphosphate + UDPglucose  (cytosol)
   Genes: galU
Subsystem: Galactose metabolism

1. phosphoribosylglycinamide formyltransferase, irreversible
   10-Formyltetrahydrofolate + N1-(5-Phospho-D-ribosyl)glycinamide -> N2-Formyl-N1-(5-phospho-D-ribosyl)glycinamide + H+ + 5,6,7,8-Tetrahydrofolate  (cytosol)
   Genes: purN or purT or ackA
2. phosphoribosylaminoimidazolesuccinocarboxamide synthase
   5-amino-1-(5-phospho-D-ribosyl)imidazole-4-carboxylate + L-Aspartate + ATP <-> (S)-2-[5-Amino-1-(5-phospho-D-ribosyl)imidazole-4-carboxamido]succinate + ADP + H+ + Phosphate  (cytosol)
   Genes: purC
Subsystem: Purine synthesis

1. Glucokinase, EC 2.7.1.2
   ATP + D-Glucose -> ADP + beta-D-glucose 6-phosphate + H+  (cytosol)
   Genes: glk
Subsystem: GlycolysisGluconeogenesis

1. glycerate kinase, EC 2.7.1.31
   ATP + (R)-Glycerate -> 3-Phospho-D-glycerate + ADP + H+  (cytosol)
   Genes: PA1052
Subsystem: Glyoxylate Metabolism

1. glycerate dehydrogenase
   H+ + Hydroxypyruvate + NADH <-> (R)-Glycerate + NAD+  (cytosol)
   Genes: hprA
Subsystem: Glycine, serine, alanine, and threonine metabolism

1. glycine oxidase, EC 1.4.3.19, 1.4.3.3
   Glycine + H2O + O2 -> Glyoxylate + Hydrogen peroxide + Ammonium  (cytosol)
   Genes: PA1267 or PA1567 or PA5145 or PA2776 or PA0534 or PA1489 or PA1918 or PA3456 or PA5309 or PA4548 or PA1028 or PA1565 or PA3424 or dauA or hcnC
Subsystem: Glyoxylate and dicarboxylate metabolism

1. Glycerophosphodiester phosphodiesterase (sn-Glycero-3-phosphocholine), EC 3.1.4.2, 3.1.4.46
   sn-Glycero-3-phosphocholine + H2O -> Choline + sn-Glycerol 3-phosphate + H+  (cytosol)
   Genes: glpQ
2. Glycerophosphodiester phosphodiesterase (Glycerophosphoethanolamine), EC 3.1.4.2, 3.1.4.46
   sn-Glycero-3-phosphoethanolamine + H2O -> Ethanolamine + sn-Glycerol 3-phosphate + H+  (cytosol)
   Genes: glpQ
Subsystem: Glycerophospholipid metabolism

1. glutathione-disulfide reductase
   2 Reduced glutathione + NADP+ <-> Oxidized glutathione + H+ + NADPH  (cytosol)
   Genes: gor
Subsystem: Glutathione metabolism

1. GTP cyclohydrolase II
   GTP + 3 H2O -> 2,5-Diamino-6-hydroxy-4-(5'-phosphoribosylamino)-pyrimidine + Formate + 2 H+ + Diphosphate  (cytosol)
   Genes: ribB or ribA
Subsystem: Riboflavin metabolism

1. carbonate dehydratase (HCO3 equilibration reaction), EC 4.2.1.1
   CO2 + H2O <-> H+ + Bicarbonate  (cytosol)
   Genes: cynT
Subsystem: Butanoate metabolism

1. hydroxymethylglutaryl-CoA lyase, EC 4.1.3.4
   Hydroxymethylglutaryl-CoA -> Acetoacetate + Acetyl-CoA  (cytosol)
   Genes: liuE
Subsystem: Terpenoid backbone biosynthesis

1. Isochorismate Synthase
   Chorismate -> Isochorismate  (cytosol)
   Genes: pchA
Subsystem: Ubiquinone and other terpenoid-quinone biosynthesis

1. lactoylglutathione lyase, EC 4.4.1.5
   Reduced glutathione + Methylglyoxal -> (R)-S-Lactoylglutathione  (cytosol)
   Genes: gloA1 or gloA2 or gloA3
Subsystem: Methylglyoxal Metabolism

1. L-lysine transport in/out via proton symport
   H+ [extracellular] + L-Lysine [extracellular] <-> H+ [cytosol] + L-Lysine [cytosol]
   Genes: PA1194
Subsystem: Transport, Vacuolar

1. methylmalonate-semialdehyde dehydrogenase (malonic semialdehyde), EC 1.2.1, 1.2.1.18, 1.2.1.27
   CoA + Malonate semialdehyde + NAD+ -> Acetyl-CoA + CO2 + NADH  (cytosol)
   Genes: PA0130 or PA0747 or mmsA
Subsystem: Inositol Metabolism

1. NAPRTase, EC 2.4.2.11
   H+ + Nicotinate + 5-Phospho-alpha-D-ribose 1-diphosphate -> Nicotinate D-ribonucleotide + Diphosphate  (cytosol)
   Genes: pncB1 or pncB2
Subsystem: Nicotinate and nicotinamide metabolism

1. ornithine transacetylase, EC 2.3.1.35
   N2-Acetyl-L-ornithine + L-Glutamate <-> N-Acetyl-L-glutamate + L-Ornithine  (cytosol)
   Genes: argJ
Subsystem: Amino Acid Metabolism

1. ornithine transport via ABC system, EC 3.6.3.21
   ATP [cytosol] + H2O [cytosol] + L-Ornithine [extracellular] -> ADP [cytosol] + H+ [cytosol] + L-Ornithine [cytosol] + Phosphate [cytosol]
   Genes: (PA1256 and PA1257 and PA1258 and PA1260) or (aotJ and aotM and aotP and aotQ)
Subsystem: ORN transport

1. pyruvate carboxylase, EC 6.4.1.1
   ATP + Bicarbonate + Pyruvate -> ADP + H+ + Oxaloacetate + Phosphate  (cytosol)
   Genes: PA1400
Subsystem: TCA cycle

1. precorrin-8X methylmutase, EC 5.4.99.61
   H+ + Precorrin 8 -> Hydrogenobyrinate  (cytosol)
   Genes: cobH
Subsystem: Cofactor biosynthesis: Vitamin B12

1. 3-carboxy-cis,cis-muconate cycloisomerase
   3-Carboxy-cis,cis-muconate + H+ <-> 2-Carboxy-2,5-dihydro-5-oxofuran-2-acetate  (cytosol)
   Genes: pcaB
Subsystem: Benzoate degradation

1. pyridoxine 5'-phosphate oxidase
   O2 + Pyridoxine 5'-phosphate <-> Hydrogen peroxide + H+ + Pyridoxal 5'-phosphate  (cytosol)
   Genes: pdxH
2. pyridoxine oxidase, EC 1.1.3.12, 1.4.3.5
   O2 + Pyridoxine <-> Hydrogen peroxide + Pyridoxal  (cytosol)
   Genes: pdxH
Subsystem: Vitamin B6 metabolism

1. Propionyl-CoA carboxylase, EC 6.4.1.3
   ATP + Bicarbonate + Propanoyl-CoA -> ADP + H+ + (S)-Methylmalonyl-CoA + Phosphate  (cytosol)
   Genes: liuD
Subsystem: Propanoate metabolism

1. Peptidoglycan subunit synthesis
   Undecaprenyl-diphospho-N-acetylmuramoyl-(N-acetylglucosamine)-L-alanyl-D-glutamyl-meso-2,6-diaminopimeloyl-D-alanyl-D-alanine -> H+ + Peptidoglycan subunit of Escherichia coli + Undecaprenyl diphosphate  (cytosol)
Subsystem: Peptidoglycan Metabolism

1. phosphoribosylanthranilate isomerase, EC 5.3.1.24
   N-(5-Phospho-D-ribosyl)anthranilate <-> 1-(2-Carboxyphenylamino)-1-deoxy-D-ribulose 5-phosphate  (cytosol)
   Genes: trpF
Subsystem: Phenylalanine, tyrosine and tryptophan biosynthesis

1. 6-pyruvoyltetrahydropterin synthase, EC 4.2.3.12
   2-Amino-4-hydroxy-6-(erythro-1,2,3-trihydroxypropyl)dihydropteridine triphosphate -> 6-Pyruvoyl-5,6,7,8-tetrahydropterin + Inorganic triphosphate  (cytosol)
   Genes: PA2666
Subsystem: Tetrahydrobiopterin

1. pyridoxal oxidase, EC 1.4.3.5
   2 H2O + Ammonium + 0.5 O2 + Pyridoxal <-> 2 Hydrogen peroxide + H+ + Pyridoxamine  (cytosol)
   Genes: pdxH
Subsystem: Pyridoxine Metabolism

1. thiosulfate sulfurtransferase
   cyanide + Thiosulfate -> H+ + Sulfite + Thiocyanate  (cytosol)
   Genes: rhdA
Subsystem: Sulfur metabolism

1. UDP-N-acetylglucosamine 4-epimerase, EC 5.1.3.2, 5.1.3.7
   UDP-N-acetyl-D-glucosamine -> UDP-N-acetyl-D-galactosamine  (cytosol)
   Genes: wbpM
Subsystem: Aminosugars metabolism

1. undecaprenyl-diphosphate synthase
   all-trans-Decaprenyl diphosphate + Isopentenyl diphosphate -> Diphosphate + Undecaprenyl diphosphate  (cytosol)
   Genes: uppS
Subsystem: Polyprenyl Metabolism

1. uricase, EC 1.7.3.3
   2 H2O + O2 + Urate -> Allantoin + CO2 + Hydrogen peroxide  (cytosol)
   Genes: PA2366
Subsystem: Nucleotides and nucleic acids

1. uridylate kinase (dUMP)
   ATP + dUMP <-> ADP + dUDP  (cytosol)
   Genes: pyrH
Subsystem: Nucleotide interconversion